Pathway: Biosynthesis of secondary metabolites - Serratia plymuthica S13 (part 3 of 3)
KEGG pathway sry01110
Organism: Serratia plymuthica S13 (Prokaryotes > Bacteria > Enterobacteria > Serratia)
Projected from a reference pathway through KEGG orthologs, so not all of it need apply to this organism.

## Further reactions
* ADP <=> ATP. ATP + NDP <=> ADP + Nucleoside triphosphate (R00331, EC 2.7.4.6). Catalysed by nucleoside-diphosphate kinase: M621_19210.
* L-Glutamate 5-semialdehyde <=> L-Glutamyl 5-phosphate. L-Glutamate 5-semialdehyde + Orthophosphate + NADP+ <=> L-Glutamyl 5-phosphate + NADPH + H+ (R03313, EC 1.2.1.41). Catalysed by glutamate-5-semialdehyde dehydrogenase: M621_04520.
* N-Acetyl-L-glutamate 5-semialdehyde <=> N-Acetyl-L-glutamate 5-phosphate. N-Acetyl-L-glutamate 5-semialdehyde + Orthophosphate + NADP+ <=> N-Acetyl-L-glutamate 5-phosphate + NADPH + H+ (R03443, EC 1.2.1.38). Catalysed by N-acetyl-gamma-glutamyl-phosphate reductase: M621_24895.
* L-Ornithine <=> Putrescine. L-Ornithine <=> Putrescine + CO2 (R00670, EC 4.1.1.17). Catalysed by ornithine decarboxylase: M621_21440.
* S-Adenosylmethioninamine + Putrescine <=> Spermidine. S-Adenosylmethioninamine + Putrescine <=> 5'-Methylthioadenosine + Spermidine (R01920, EC 2.5.1.16). Catalysed by spermidine synthase: M621_21230.
* sn-Glycerol 3-phosphate <=> Glycerone phosphate. sn-Glycerol 3-phosphate + NAD+ <=> Glycerone phosphate + NADH + H+ (R00842, EC 1.1.1.94). Catalysed by glycerol-3-phosphate dehydrogenase (NAD(P)+): M621_25080.
* sn-Glycerol 3-phosphate <=> Glycerone phosphate. sn-Glycerol 3-phosphate + NADP+ <=> Glycerone phosphate + NADPH + H+ (R00844, EC 1.1.1.94). Catalysed by glycerol-3-phosphate dehydrogenase (NAD(P)+): M621_25080.
* sn-Glycerol 3-phosphate <=> Glycerone phosphate. sn-Glycerol 3-phosphate + FAD <=> Glycerone phosphate + FADH2 (R00848, EC 1.1.5.3). Catalysed by glycerol-3-phosphate dehydrogenase: glpA (M621_00805), glpD (M621_24190); glycerol-3-phosphate dehydrogenase subunit B: M621_00810; glycerol-3-phosphate dehydrogenase subunit C: glpC (M621_00815).
* sn-Glycerol 3-phosphate <=> 1-Acyl-sn-glycerol 3-phosphate. sn-Glycerol 3-phosphate + Acyl-CoA <=> 1-Acyl-sn-glycerol 3-phosphate + CoA (R00851, EC 2.3.1.15). Catalysed by glycerol-3-phosphate O-acyltransferase: M621_23310.
* sn-Glycerol 3-phosphate <=> 1-Acyl-sn-glycerol 3-phosphate. Acyl phosphate + sn-Glycerol 3-phosphate <=> 1-Acyl-sn-glycerol 3-phosphate + Orthophosphate (R12241, EC 2.3.1.275). Catalysed by acyl phosphate:glycerol-3-phosphate acyltransferase: M621_22370.
* D-Ribulose 5-phosphate <=> D-Xylulose 5-phosphate (R01529, EC 5.1.3.1). Catalysed by ribulose-phosphate 3-epimerase: M621_16150, M621_23980.
* 2-Polyprenyl-6-methoxyphenol <=> 2-Polyprenyl-6-methoxy-1,4-benzoquinone. 2-Polyprenyl-6-methoxyphenol + Oxygen <=> 2-Polyprenyl-6-methoxy-1,4-benzoquinone + H2O (R08773, EC 1.14.13.-). Catalysed by 2-octaprenyl-6-methoxyphenol hydroxylase: M621_20825.
* 2-Polyprenyl-6-methoxy-1,4-benzoquinone <=> 2-Polyprenyl-3-methyl-6-methoxy-1,4-benzoquinone. 2-Polyprenyl-6-methoxy-1,4-benzoquinone + S-Adenosyl-L-methionine <=> 2-Polyprenyl-3-methyl-6-methoxy-1,4-benzoquinone + S-Adenosyl-L-homocysteine (R08774). Catalysed by demethylmenaquinone methyltransferase / 2-methoxy-6-polyprenyl-1,4-benzoquinol methylase: ubiE.
* 2-Polyprenyl-3-methyl-6-methoxy-1,4-benzoquinone <=> 2-Polyprenyl-3-methyl-5-hydroxy-6-methoxy-1,4-benzoquinone. 2-Polyprenyl-3-methyl-6-methoxy-1,4-benzoquinone + Reduced acceptor + Oxygen <=> 2-Polyprenyl-3-methyl-5-hydroxy-6-methoxy-1,4-benzoquinone + Acceptor + H2O (R08775, EC 1.14.13.-). Catalysed by 3-demethoxyubiquinol 3-hydroxylase: ubiF.
* D-Fructose 6-phosphate <=> D-Fructose 1,6-bisphosphate. ATP + D-Fructose 6-phosphate <=> ADP + D-Fructose 1,6-bisphosphate (R00756, EC 2.7.1.11). Catalysed by 6-phosphofructokinase 1: M621_11460, M621_25035.
* D-Fructose 1,6-bisphosphate <=> Glycerone phosphate + D-Glyceraldehyde 3-phosphate (R01068, EC 4.1.2.13). Catalysed by fructose-bisphosphate aldolase, class II: M621_04850, M621_11445, M621_20955; fructose-bisphosphate aldolase, class I: M621_18965.
* D-Glyceraldehyde 3-phosphate <=> Glycerone phosphate (R01015, EC 5.3.1.1). Catalysed by triosephosphate isomerase (TIM): M621_25025.
* D-Glyceraldehyde 3-phosphate <=> 3-Phospho-D-glyceroyl phosphate. D-Glyceraldehyde 3-phosphate + Orthophosphate + NAD+ <=> 3-Phospho-D-glyceroyl phosphate + NADH + H+ (R01061, EC 1.2.1.12). Catalysed by glyceraldehyde 3-phosphate dehydrogenase (phosphorylating): M621_14020, M621_16030.
* D-Glyceraldehyde 3-phosphate + D-Fructose 6-phosphate <=> D-Erythrose 4-phosphate + D-Xylulose 5-phosphate. D-Fructose 6-phosphate + D-Glyceraldehyde 3-phosphate <=> D-Erythrose 4-phosphate + D-Xylulose 5-phosphate (R01067, EC 2.2.1.1). Catalysed by transketolase: M621_18475, M621_21005.
* D-Glyceraldehyde 3-phosphate + Sedoheptulose 7-phosphate <=> D-Xylulose 5-phosphate + D-Ribose 5-phosphate. Sedoheptulose 7-phosphate + D-Glyceraldehyde 3-phosphate <=> D-Ribose 5-phosphate + D-Xylulose 5-phosphate (R01641, EC 2.2.1.1). Catalysed by transketolase: M621_18475, M621_21005.
* D-Ribose 5-phosphate <=> 5-Phospho-alpha-D-ribose 1-diphosphate. ATP + D-Ribose 5-phosphate <=> AMP + 5-Phospho-alpha-D-ribose 1-diphosphate (R01049, EC 2.7.6.1). Catalysed by ribose-phosphate pyrophosphokinase: M621_10025.
* D-Ribose 5-phosphate <=> D-Ribulose 5-phosphate (R01056, EC 5.3.1.6). Catalysed by ribose 5-phosphate isomerase A: M621_20855.
* D-Glyceraldehyde 3-phosphate + Sedoheptulose 7-phosphate <=> D-Erythrose 4-phosphate + D-Fructose 6-phosphate. Sedoheptulose 7-phosphate + D-Glyceraldehyde 3-phosphate <=> D-Erythrose 4-phosphate + D-Fructose 6-phosphate (R08575, EC 2.2.1.2). Catalysed by transaldolase: M621_02960, M621_18470.
* D-Fructose 6-phosphate <=> D-Fructose 1,6-bisphosphate. D-Fructose 1,6-bisphosphate + H2O <=> D-Fructose 6-phosphate + Orthophosphate (R00762, EC 3.1.3.11). Catalysed by fructose-1,6-bisphosphatase II: M621_24995; fructose-1,6-bisphosphatase I: M621_01725.
* 2-Oxoadipate <=> Glutaryl-CoA. 2-Oxoadipate + CoA + NAD+ <=> Glutaryl-CoA + CO2 + NADH + H+ (R01933, EC 1.2.1.-). Catalysed by dihydrolipoyl dehydrogenase: M621_16795, M621_21255, M621_24875; 2-oxoglutarate dehydrogenase E2 component (dihydrolipoamide succinyltransferase): M621_06380.
* Indole <=> L-Tryptophan. L-Serine + Indole <=> L-Tryptophan + H2O (R00674, EC 4.2.1.20). Catalysed by tryptophan synthase alpha chain: M621_13750; tryptophan synthase beta chain: M621_13745.
* S-Adenosyl-L-methionine <=> S-Adenosylmethioninamine. S-Adenosyl-L-methionine + H+ <=> S-Adenosylmethioninamine + CO2 (R00178, EC 4.1.1.50). Catalysed by S-adenosylmethionine decarboxylase: M621_21235.
* Shikimate <=> 3-Dehydroshikimate. Shikimate + PQQ <=> 3-Dehydroshikimate + PQQH2 (R02415, EC 1.1.5.8). Catalysed by quinate dehydrogenase (quinone): M621_12355.
* L-Arginine <=> Urea + L-Ornithine. L-Arginine + H2O <=> L-Ornithine + Urea (R00551, EC 3.5.3.1). Catalysed by arginase: M621_24400.
* Urea <=> Urea-1-carboxylate. ATP + Urea + HCO3- <=> ADP + Orthophosphate + Urea-1-carboxylate (R00774, EC 6.3.4.6). Catalysed by urea/guanidine carboxylase: M621_07265.
* Urea-1-carboxylate <=> CO2. Urea-1-carboxylate + H2O <=> 2 CO2 + 2 Ammonia (R00005, EC 3.5.1.54). Catalysed by allophanate hydrolase: M621_07260.
* L-Arginine <=> Agmatine. L-Arginine <=> Agmatine + CO2 (R00566, EC 4.1.1.19). Catalysed by arginine decarboxylase: M621_21095.
* Agmatine <=> Putrescine. Agmatine + H2O <=> Putrescine + Urea (R01157, EC 3.5.3.11). Catalysed by agmatinase: M621_21090.
* Prephenate <=> 3-(4-Hydroxyphenyl)pyruvate. Prephenate + NAD+ <=> 3-(4-Hydroxyphenyl)pyruvate + CO2 + NADH + H+ (R01728, EC 1.3.1.12). Catalysed by chorismate mutase / prephenate dehydrogenase: tyrA.
* Isocitrate <=> Oxalosuccinate. Isocitrate + NADP+ <=> Oxalosuccinate + NADPH + H+ (R01899, EC 1.1.1.42). Catalysed by isocitrate dehydrogenase: M621_10220.
* Oxalosuccinate <=> 2-Oxoglutarate. Oxalosuccinate <=> 2-Oxoglutarate + CO2 (R00268, EC 1.1.1.42). Catalysed by isocitrate dehydrogenase: M621_10220.
* (S)-Malate <=> Oxaloacetate. (S)-Malate + Quinone <=> Oxaloacetate + Hydroquinone (R00361, EC 1.1.5.4). Catalysed by malate dehydrogenase (quinone): M621_07780.
* (S)-Malate <=> Fumarate. (S)-Malate <=> Fumarate + H2O (R01082, EC 4.2.1.2). Catalysed by fumarate hydratase, class I: M621_21320; fumarate hydratase, class II: fumC (M621_11530).
* D-Glucose 1-phosphate <=> alpha-D-Glucose 6-phosphate (R00959, EC 5.4.2.2). Catalysed by phosphoglucomutase: M621_06245.
* alpha-D-Glucose 6-phosphate <=> beta-D-Glucose 6-phosphate (R02739, EC 5.1.3.15, 5.3.1.9). Catalysed by glucose-6-phosphate 1-epimerase: M621_14025; glucose-6-phosphate isomerase: pgi (M621_23385).
* beta-D-Glucose 6-phosphate <=> D-Glucono-1,5-lactone 6-phosphate. beta-D-Glucose 6-phosphate + NADP+ <=> D-Glucono-1,5-lactone 6-phosphate + NADPH + H+ (R02736, EC 1.1.1.363, 1.1.1.49). Catalysed by glucose-6-phosphate 1-dehydrogenase: M621_14235.
* D-Glucono-1,5-lactone 6-phosphate <=> 6-Phospho-D-gluconate. D-Glucono-1,5-lactone 6-phosphate + H2O <=> 6-Phospho-D-gluconate (R02035, EC 3.1.1.31). Catalysed by 6-phosphogluconolactonase: M621_06585, M621_22795.
* 6-Phospho-D-gluconate <=> D-Ribulose 5-phosphate. 6-Phospho-D-gluconate + NADP+ <=> D-Ribulose 5-phosphate + CO2 + NADPH + H+ (R01528, EC 1.1.1.44). Catalysed by 6-phosphogluconate dehydrogenase: M621_08225.
* 6-Phospho-D-gluconate <=> D-Ribulose 5-phosphate. 6-Phospho-D-gluconate + NAD+ <=> D-Ribulose 5-phosphate + CO2 + NADH + H+ (R10221, EC 1.1.1.343). Catalysed by 6-phosphogluconate dehydrogenase: M621_08225.
* beta-D-Glucose 6-phosphate <=> D-Glucono-1,5-lactone 6-phosphate. beta-D-Glucose 6-phosphate + NAD+ <=> D-Glucono-1,5-lactone 6-phosphate + NADH + H+ (R10907, EC 1.1.1.363). Catalysed by glucose-6-phosphate 1-dehydrogenase: M621_14235.
* alpha-D-Glucose 6-phosphate <=> beta-D-Fructose 6-phosphate (R02740, EC 5.3.1.9). Catalysed by glucose-6-phosphate isomerase: pgi.
* alpha-D-Glucose 6-phosphate <=> D-Fructose 6-phosphate (R13199, EC 5.3.1.9). Catalysed by glucose-6-phosphate isomerase: pgi.
* D-Glucose 1-phosphate <=> D-Glucose 6-phosphate (R08639, EC 5.4.2.2). Catalysed by phosphoglucomutase: M621_06245.
* D-Glucose 6-phosphate <=> D-Glucose. ATP + D-Glucose <=> ADP + D-Glucose 6-phosphate (R00299, EC 2.7.1.2). Catalysed by glucokinase: glk (M621_18060).
* D-Glucono-1,5-lactone <=> D-Gluconic acid. D-Glucono-1,5-lactone + H2O <=> D-Gluconic acid (R01519, EC 3.1.1.17). Catalysed by gluconolactonase: M621_20895.
* D-Gluconic acid <=> 6-Phospho-D-gluconate. ATP + D-Gluconic acid <=> ADP + 6-Phospho-D-gluconate (R01737, EC 2.7.1.12). Catalysed by gluconokinase: gntK (M621_23460), gntK (M621_24230).
* D-Glucose <=> D-Glucono-1,5-lactone. D-Glucose + Ubiquinone <=> D-Glucono-1,5-lactone + Ubiquinol (R06620, EC 1.1.5.2). Catalysed by quinoprotein glucose dehydrogenase: M621_15850.
* D-Glucose 6-phosphate <=> D-Fructose 6-phosphate (R00771, EC 5.3.1.9). Catalysed by glucose-6-phosphate isomerase: pgi.
* 1D-myo-Inositol 3-phosphate <=> myo-Inositol. 1D-myo-Inositol 3-phosphate + H2O <=> myo-Inositol + Orthophosphate (R01187, EC 3.1.3.25). Catalysed by myo-inositol-1(or 4)-monophosphatase: M621_16025, M621_19280.
* myo-Inositol <=> 2,4,6/3,5-Pentahydroxycyclohexanone. myo-Inositol + NAD+ <=> 2,4,6/3,5-Pentahydroxycyclohexanone + NADH + H+ (R01183, EC 1.1.1.18). Catalysed by myo-inositol 2-dehydrogenase / D-chiro-inositol 1-dehydrogenase: M621_12230, M621_15895, M621_24270.
* Starch <=> D-Glucose 1-phosphate. Starch + Orthophosphate <=> Amylose + D-Glucose 1-phosphate (R02111, EC 2.4.1.1). Catalysed by glycogen phosphorylase: M621_24145, M621_24195; 4-alpha-glucanotransferase: malQ (M621_24140).
* Starch <=> Maltose + Dextrin. Starch <=> Dextrin + Maltose (R02112, EC 3.2.1.1). Catalysed by alpha-amylase: malS (M621_00070), M621_07105.
* Maltodextrin <=> Maltose. Maltodextrin + H2O <=> Maltose (R11262, EC 3.2.1.1). Catalysed by alpha-amylase: malS, M621_07105.
* L-Homoserine <=> O-Succinyl-L-homoserine. Succinyl-CoA + L-Homoserine <=> CoA + O-Succinyl-L-homoserine (R01777, EC 2.3.1.46). Catalysed by homoserine O-succinyltransferase/O-acetyltransferase: M621_23495.
* O-Succinyl-L-homoserine <=> Succinate + L-Cystathionine. O-Succinyl-L-homoserine + L-Cysteine <=> L-Cystathionine + Succinate (R03260, EC 2.5.1.48). Catalysed by cystathionine gamma-synthase: M621_24930.
* Succinate <=> Succinyl-CoA. ATP + Succinate + CoA <=> ADP + Orthophosphate + Succinyl-CoA (R00405, EC 6.2.1.5). Catalysed by succinyl-CoA synthetase alpha subunit: M621_06390; succinyl-CoA synthetase beta subunit: sucC (M621_06385).
* Succinate <=> Fumarate. Quinone + Succinate <=> Hydroquinone + Fumarate (R02164, EC 1.3.5.1). Catalysed by succinate dehydrogenase flavoprotein subunit: sdhA (M621_06365); succinate dehydrogenase iron-sulfur subunit: sdhB (M621_06370); succinate dehydrogenase cytochrome b subunit: sdhC (M621_06355); succinate dehydrogenase membrane anchor subunit: sdhD (M621_06360); succinate dehydrogenase flavoprotein subunit: M621_01480; succinate dehydrogenase iron-sulfur subunit: M621_01475; succinate dehydrogenase subunit C: M621_01470; succinate dehydrogenase subunit D: M621_01465.
* L-Threonine <=> Glycine. L-Threonine <=> Glycine + Acetaldehyde (R00751, EC 4.1.2.48). Catalysed by threonine aldolase: M621_08550.
* L-Threonine <=> 2-Oxobutanoate. L-Threonine <=> 2-Oxobutanoate + Ammonia (R00996, EC 4.3.1.19). Catalysed by threonine dehydratase: M621_00035, M621_08400, M621_24730.
* Fe-coproporphyrin III <=> Coproporphyrin III. Fe-coproporphyrin III + 2 H+ <=> Coproporphyrin III + Fe2+ (R11329, EC 4.99.1.9). Catalysed by protoporphyrin/coproporphyrin ferrochelatase: M621_05420.
* Aminofructose 6-phosphate <=> Iminoerythrose 4-phosphate. Aminofructose 6-phosphate + D-Ribose 5-phosphate <=> Iminoerythrose 4-phosphate + Sedoheptulose 7-phosphate (R06590, EC 2.2.1.1). Catalysed by transketolase: M621_18475, M621_21005.
* AMP <=> ADP. ATP + AMP <=> 2 ADP (R00127, EC 2.7.4.3). Catalysed by adenylate kinase: adk (M621_05415).
* IMP <=> 1-(5'-Phosphoribosyl)-5-formamido-4-imidazolecarboxamide. IMP + H2O <=> 1-(5'-Phosphoribosyl)-5-formamido-4-imidazolecarboxamide (R01127, EC 3.5.4.10). Catalysed by phosphoribosylaminoimidazolecarboxamide formyltransferase / IMP cyclohydrolase: purH (M621_01290).
* IMP <=> Xanthosine 5'-phosphate. IMP + NAD+ + H2O <=> Xanthosine 5'-phosphate + NADH + H+ (R01130, EC 1.1.1.205). Catalysed by IMP dehydrogenase: M621_19125.
* Xanthosine 5'-phosphate <=> Xanthine. Xanthosine 5'-phosphate + Diphosphate <=> Xanthine + 5-Phospho-alpha-D-ribose 1-diphosphate (R02142, EC 2.4.2.22, 2.4.2.8). Catalysed by hypoxanthine phosphoribosyltransferase: M621_21215; xanthine phosphoribosyltransferase: M621_04500.
* Xanthosine 5'-phosphate <=> Xanthosine. Xanthosine 5'-phosphate + H2O <=> Xanthosine + Orthophosphate (R02719, EC 3.1.3.5). Catalysed by 5'-nucleotidase: M621_06160; 5'/3'-nucleotidase: surE (M621_03630); 5'-nucleotidase / UDP-sugar diphosphatase: ushA (M621_05450).
* Xanthosine <=> Xanthine. Xanthosine + Orthophosphate <=> Xanthine + alpha-D-Ribose 1-phosphate (R02297, EC 2.4.2.1). Catalysed by purine-nucleoside phosphorylase: deoD (M621_02835); purine/pyrimidine-nucleoside phosphorylase: M621_04805.
* L-Asparagine <=> L-Aspartate. ATP + L-Aspartate + Ammonia <=> AMP + Diphosphate + L-Asparagine (R00483, EC 6.3.1.1). Catalysed by aspartate--ammonia ligase: M621_25500.
* L-Asparagine <=> L-Aspartate. L-Asparagine + H2O <=> L-Aspartate + Ammonia (R00485, EC 3.5.1.1). Catalysed by L-asparaginase: ansB (M621_08705), M621_12715, ansA (M621_13995); L-asparaginase / beta-aspartyl-peptidase: M621_07880.
* Sulfate <=> Adenylyl sulfate. ATP + Sulfate <=> Diphosphate + Adenylyl sulfate (R00529, EC 2.7.7.4). Catalysed by sulfate adenylyltransferase subunit 1: cysN (M621_03580); sulfate adenylyltransferase subunit 2: M621_03575.
* L-Asparagine <=> L-Aspartate. ATP + L-Aspartate + L-Glutamine + H2O <=> AMP + Diphosphate + L-Asparagine + L-Glutamate (R00578, EC 6.3.5.4). Catalysed by asparagine synthase (glutamine-hydrolysing): asnB (M621_06150).
* N-Acetylornithine <=> L-Ornithine. N-Acetylornithine + H2O <=> Acetate + L-Ornithine (R00669, EC 3.5.1.16). Catalysed by acetylornithine deacetylase: M621_24900.
* Ethanol <=> Acetaldehyde. Ethanol + NADP+ <=> Acetaldehyde + NADPH + H+ (R00746, EC 1.1.1.2). Catalysed by alcohol dehydrogenase (NADP+): M621_23200.
* Ethanol <=> Acetaldehyde. Ethanol + NAD+ <=> Acetaldehyde + NADH + H+ (R00754, EC 1.1.1.1). Catalysed by S-(hydroxymethyl)glutathione dehydrogenase / alcohol dehydrogenase: M621_07920; acetaldehyde dehydrogenase / alcohol dehydrogenase: M621_13890; alcohol dehydrogenase, propanol-preferring: M621_12320.
* 5-Phosphoribosylamine <=> 5-Phospho-alpha-D-ribose 1-diphosphate. 5-Phosphoribosylamine + Diphosphate + L-Glutamate <=> L-Glutamine + 5-Phospho-alpha-D-ribose 1-diphosphate + H2O (R01072, EC 2.4.2.14). Catalysed by amidophosphoribosyltransferase: M621_17645.
* L-Leucine <=> 4-Methyl-2-oxopentanoate. L-Leucine + 2-Oxoglutarate <=> 4-Methyl-2-oxopentanoate + L-Glutamate (R01090, EC 2.6.1.42). Catalysed by branched-chain amino acid aminotransferase: M621_24740.
* Butanoyl-CoA <=> Crotonoyl-CoA. Butanoyl-CoA + NAD+ <=> Crotonoyl-CoA + NADH + H+ (R01171, EC 1.3.1.44). Catalysed by enoyl-[acyl-carrier protein] reductase / trans-2-enoyl-CoA reductase (NAD+): M621_09860.
* Phenyllactate <=> Phenylpyruvate. Phenyllactate + NAD+ <=> Phenylpyruvate + NADH + H+ (R01370, EC 1.1.1.237). Catalysed by hydroxycarboxylate dehydrogenase B: M621_10145.
* Phenyllactate <=> Phenylpyruvate. Phenyllactate + NADP+ <=> Phenylpyruvate + NADPH + H+ (R01371, EC 1.1.1.237). Catalysed by hydroxycarboxylate dehydrogenase B: M621_10145.
* alpha-D-Glucose <=> beta-D-Glucose (R01602, EC 5.1.3.3). Catalysed by aldose 1-epimerase: galM (M621_06525).
* beta-D-Glucose <=> beta-D-Glucose 6-phosphate. ATP + beta-D-Glucose <=> ADP + beta-D-Glucose 6-phosphate (R01600, EC 2.7.1.2). Catalysed by glucokinase: glk.
* Apo-[acyl-carrier protein] <=> Acyl-carrier protein. CoA + Apo-[acyl-carrier protein] <=> Adenosine 3',5'-bisphosphate + Acyl-carrier protein (R01625, EC 2.7.8.7). Catalysed by holo-[acyl-carrier protein] synthase: acpS (M621_19435); enterobactin synthetase component D / holo-[acyl-carrier protein] synthase: M621_16610, M621_21850.
* alpha-D-Glucose <=> alpha-D-Glucose 6-phosphate. ATP + alpha-D-Glucose <=> ADP + alpha-D-Glucose 6-phosphate (R01786, EC 2.7.1.2). Catalysed by glucokinase: glk.
* (S)-3-Hydroxybutanoyl-CoA <=> Acetoacetyl-CoA. (S)-3-Hydroxybutanoyl-CoA + NAD+ <=> Acetoacetyl-CoA + NADH + H+ (R01975, EC 1.1.1.35). Catalysed by 3-hydroxyacyl-CoA dehydrogenase / enoyl-CoA hydratase / 3-hydroxybutyryl-CoA epimerase: fadJ (M621_17885); 3-hydroxyacyl-CoA dehydrogenase / enoyl-CoA hydratase / 3-hydroxybutyryl-CoA epimerase / enoyl-CoA isomerase: fadB (M621_01080).
* N-Acetylornithine <=> N-Acetyl-L-glutamate 5-semialdehyde. N-Acetylornithine + 2-Oxoglutarate <=> N-Acetyl-L-glutamate 5-semialdehyde + L-Glutamate (R02283, EC 2.6.1.11). Catalysed by acetylornithine/N-succinyldiaminopimelate aminotransferase: argD (M621_23885).
* (R,R)-Butane-2,3-diol <=> (R)-Acetoin. (R,R)-Butane-2,3-diol + NAD+ <=> (R)-Acetoin + NADH + H+ (R02946, EC 1.1.1.4). Catalysed by (R,R)-butanediol dehydrogenase / meso-butanediol dehydrogenase / diacetyl reductase: M621_10495, M621_15990; meso-butanediol dehydrogenase / (S,S)-butanediol dehydrogenase / diacetyl reductase: M621_16790.
* (S)-3-Hydroxybutanoyl-CoA <=> Crotonoyl-CoA. (S)-3-Hydroxybutanoyl-CoA <=> Crotonoyl-CoA + H2O (R03026, EC 4.2.1.17). Catalysed by enoyl-CoA hydratase: M621_15730; 3-hydroxyacyl-CoA dehydrogenase / enoyl-CoA hydratase / 3-hydroxybutyryl-CoA epimerase: fadJ; 3-hydroxyacyl-CoA dehydrogenase / enoyl-CoA hydratase / 3-hydroxybutyryl-CoA epimerase / enoyl-CoA isomerase: fadB.
* (R)-3-(4-Hydroxyphenyl)lactate <=> 3-(4-Hydroxyphenyl)pyruvate. (R)-3-(4-Hydroxyphenyl)lactate + NAD+ <=> 3-(4-Hydroxyphenyl)pyruvate + NADH + H+ (R03337, EC 1.1.1.237). Catalysed by hydroxycarboxylate dehydrogenase B: M621_10145.
* (R)-3-(4-Hydroxyphenyl)lactate <=> 3-(4-Hydroxyphenyl)pyruvate. (R)-3-(4-Hydroxyphenyl)lactate + NADP+ <=> 3-(4-Hydroxyphenyl)pyruvate + NADPH + H+ (R03339, EC 1.1.1.237). Catalysed by hydroxycarboxylate dehydrogenase B: M621_10145.
* (S,S)-Butane-2,3-diol <=> (S)-Acetoin. (S,S)-Butane-2,3-diol + NAD+ <=> (S)-Acetoin + NADH + H+ (R03707, EC 1.1.1.76). Catalysed by meso-butanediol dehydrogenase / (S,S)-butanediol dehydrogenase / diacetyl reductase: M621_16790; meso-butanediol dehydrogenase / (S,S)-butanediol dehydrogenase / diacetyl reductase: M621_02585, M621_10345.
* 5-Phosphoribosylamine <=> 5'-Phosphoribosylglycinamide. ATP + 5-Phosphoribosylamine + Glycine <=> ADP + Orthophosphate + 5'-Phosphoribosylglycinamide (R04144, EC 6.3.4.13). Catalysed by phosphoribosylamine---glycine ligase: M621_01285.
* 5'-Phosphoribosylglycinamide <=> 5'-Phosphoribosyl-N-formylglycinamide. 10-Formyltetrahydrofolate + 5'-Phosphoribosylglycinamide <=> Tetrahydrofolate + 5'-Phosphoribosyl-N-formylglycinamide (R04325, EC 2.1.2.2). Catalysed by phosphoribosylglycinamide formyltransferase 1: purN (M621_18780).
* 5'-Phosphoribosyl-N-formylglycinamide <=> 2-(Formamido)-N1-(5'-phosphoribosyl)acetamidine. ATP + 5'-Phosphoribosyl-N-formylglycinamide + L-Glutamine + H2O <=> ADP + Orthophosphate + 2-(Formamido)-N1-(5'-phosphoribosyl)acetamidine + L-Glutamate (R04463, EC 6.3.5.3). Catalysed by phosphoribosylformylglycinamidine synthase: M621_19390.
* 2-(Formamido)-N1-(5'-phosphoribosyl)acetamidine <=> Aminoimidazole ribotide. ATP + 2-(Formamido)-N1-(5'-phosphoribosyl)acetamidine <=> ADP + Orthophosphate + Aminoimidazole ribotide (R04208, EC 6.3.3.1). Catalysed by phosphoribosylformylglycinamidine cyclo-ligase: M621_18775.
* Aminoimidazole ribotide <=> 5-Carboxyamino-1-(5-phospho-D-ribosyl)imidazole. ATP + Aminoimidazole ribotide + HCO3- <=> ADP + Orthophosphate + 5-Carboxyamino-1-(5-phospho-D-ribosyl)imidazole (R07404, EC 6.3.4.18). Catalysed by 5-(carboxyamino)imidazole ribonucleotide synthase: M621_05610.
* 5-Carboxyamino-1-(5-phospho-D-ribosyl)imidazole <=> 1-(5-Phospho-D-ribosyl)-5-amino-4-imidazolecarboxylate (R07405, EC 5.4.99.18). Catalysed by 5-(carboxyamino)imidazole ribonucleotide mutase: purE (M621_05615).
* 1-(5-Phospho-D-ribosyl)-5-amino-4-imidazolecarboxylate <=> 1-(5'-Phosphoribosyl)-5-amino-4-(N-succinocarboxamide)-imidazole. ATP + 1-(5-Phospho-D-ribosyl)-5-amino-4-imidazolecarboxylate + L-Aspartate <=> ADP + Orthophosphate + 1-(5'-Phosphoribosyl)-5-amino-4-(N-succinocarboxamide)-imidazole (R04591, EC 6.3.2.6). Catalysed by phosphoribosylaminoimidazole-succinocarboxamide synthase: M621_18620.
* 1-(5'-Phosphoribosyl)-5-amino-4-(N-succinocarboxamide)-imidazole <=> 1-(5'-Phosphoribosyl)-5-amino-4-imidazolecarboxamide. 1-(5'-Phosphoribosyl)-5-amino-4-(N-succinocarboxamide)-imidazole <=> Fumarate + 1-(5'-Phosphoribosyl)-5-amino-4-imidazolecarboxamide (R04559, EC 4.3.2.2). Catalysed by adenylosuccinate lyase: M621_10195.
* 1-(5'-Phosphoribosyl)-5-amino-4-imidazolecarboxamide <=> 1-(5'-Phosphoribosyl)-5-formamido-4-imidazolecarboxamide. 10-Formyltetrahydrofolate + 1-(5'-Phosphoribosyl)-5-amino-4-imidazolecarboxamide <=> Tetrahydrofolate + 1-(5'-Phosphoribosyl)-5-formamido-4-imidazolecarboxamide (R04560, EC 2.1.2.3). Catalysed by phosphoribosylaminoimidazolecarboxamide formyltransferase / IMP cyclohydrolase: purH.
* 5'-Phosphoribosylglycinamide <=> 5'-Phosphoribosyl-N-formylglycinamide. Formate + ATP + 5'-Phosphoribosylglycinamide <=> ADP + Orthophosphate + 5'-Phosphoribosyl-N-formylglycinamide (R06974, EC 6.3.1.21). Catalysed by phosphoribosylglycinamide formyltransferase 2: M621_14435.
* (2S,3S)-3-Hydroxy-2-methylbutanoyl-CoA <=> 2-Methylacetoacetyl-CoA. (2S,3S)-3-Hydroxy-2-methylbutanoyl-CoA + NAD+ <=> 2-Methylacetoacetyl-CoA + NADH + H+ (R04203, EC 1.1.1.35). Catalysed by 3-hydroxyacyl-CoA dehydrogenase / enoyl-CoA hydratase / 3-hydroxybutyryl-CoA epimerase: fadJ; 3-hydroxyacyl-CoA dehydrogenase / enoyl-CoA hydratase / 3-hydroxybutyryl-CoA epimerase / enoyl-CoA isomerase: fadB.
* (2S,3S)-3-Hydroxy-2-methylbutanoyl-CoA <=> 2-Methylbut-2-enoyl-CoA. (2S,3S)-3-Hydroxy-2-methylbutanoyl-CoA <=> 2-Methylbut-2-enoyl-CoA + H2O (R04204, EC 4.2.1.17). Catalysed by enoyl-CoA hydratase: M621_15730; 3-hydroxyacyl-CoA dehydrogenase / enoyl-CoA hydratase / 3-hydroxybutyryl-CoA epimerase: fadJ; 3-hydroxyacyl-CoA dehydrogenase / enoyl-CoA hydratase / 3-hydroxybutyryl-CoA epimerase / enoyl-CoA isomerase: fadB.
* 2-Octaprenyl-6-methoxy-1,4-benzoquinone <=> 2-Octaprenyl-3-methyl-6-methoxy-1,4-benzoquinone. 2-Octaprenyl-6-methoxy-1,4-benzoquinone + S-Adenosyl-L-methionine <=> 2-Octaprenyl-3-methyl-6-methoxy-1,4-benzoquinone + S-Adenosyl-L-homocysteine (R04990). Catalysed by demethylmenaquinone methyltransferase / 2-methoxy-6-polyprenyl-1,4-benzoquinol methylase: ubiE.
* 2-Octaprenyl-3-methyl-5-hydroxy-6-methoxy-1,4-benzoquinone <=> Ubiquinone-8. 2-Octaprenyl-3-methyl-5-hydroxy-6-methoxy-1,4-benzoquinone + S-Adenosyl-L-methionine <=> Ubiquinone-8 + S-Adenosyl-L-homocysteine (R05614, EC 2.1.1.64). Catalysed by 2-polyprenyl-6-hydroxyphenyl methylase / 3-demethylubiquinone-9 3-methyltransferase: M621_17350.
* meso-2,3-Butanediol <=> (S)-Acetoin. meso-2,3-Butanediol + NAD+ <=> (S)-Acetoin + NADH + H+ (R10504, EC 1.1.1.-). Catalysed by (R,R)-butanediol dehydrogenase / meso-butanediol dehydrogenase / diacetyl reductase: M621_10495, M621_15990.
* meso-2,3-Butanediol <=> (R)-Acetoin. meso-2,3-Butanediol + NAD+ <=> (R)-Acetoin + NADH + H+ (R10505, EC 1.1.1.-). Catalysed by meso-butanediol dehydrogenase / (S,S)-butanediol dehydrogenase / diacetyl reductase: M621_16790; meso-butanediol dehydrogenase / (S,S)-butanediol dehydrogenase / diacetyl reductase: M621_02585, M621_10345.
* Tabtoxinine-beta-lactam <=> N1-Acetyl-tabtoxinine-beta-lactam. Acetyl-CoA + Tabtoxinine-beta-lactam <=> CoA + N1-Acetyl-tabtoxinine-beta-lactam (R10893, EC 2.3.1.-). Catalysed by acetyltransferase: M621_01145.
* Links Sinigrin and Sinigrin-6-phosphate. Sinigrin + Protein N(pi)-phospho-L-histidine <=> Sinigrin-6-phosphate + Protein histidine (R13791, EC 2.7.1.-). Catalysed by beta-glucoside PTS system EIICBA component: M621_00410, M621_11790.
* UDP-glucose <=> D-Glucose 1-phosphate. UTP + D-Glucose 1-phosphate <=> Diphosphate + UDP-glucose (R00289, EC 2.7.7.9). Catalysed by UTP--glucose-1-phosphate uridylyltransferase: M621_08040, M621_08045, M621_08180, M621_13915.
* D-Fructose <=> D-Fructose 6-phosphate. ATP + D-Fructose <=> ADP + D-Fructose 6-phosphate (R00760, EC 2.7.1.4). Catalysed by fructokinase: M621_04865, M621_22080.
* Sucrose <=> D-Fructose. Sucrose + H2O <=> D-Fructose + D-Glucose (R00801, EC 3.2.1.20, 3.2.1.26). Catalysed by alpha-glucosidase: M621_04935, M621_12990, M621_19135; beta-fructofuranosidase: M621_10480, M621_22095.
* UDP-glucose <=> alpha,alpha'-Trehalose 6-phosphate. UDP-glucose + alpha-D-Glucose 6-phosphate <=> UDP + alpha,alpha'-Trehalose 6-phosphate (R02737, EC 2.4.1.15). Catalysed by trehalose 6-phosphate synthase: M621_02365.
* Enzyme N6-(dihydrolipoyl)lysine + NAD+ <=> Enzyme N6-(lipoyl)lysine + NADH + H+ (R07618, EC 1.8.1.4). Catalysed by dihydrolipoyl dehydrogenase: M621_16795, M621_21255, M621_24875.
* Sinigrin-6-phosphate + H2O <=> Allyl isothiocyanate + Sulfate + D-Glucose 6-phosphate (R13792, EC 3.2.1.86). Catalysed by 6-phospho-beta-glucosidase: M621_00415, M621_02315, M621_03805, M621_11795, M621_12480, M621_12825, M621_22175.

## Other genes on the map
* M621_24155: thiosulfate sulfurtransferase [K02439; EC 2.8.1.1]
* M621_09570: phosphate acyltransferase [K03621; EC 2.3.1.274]
* M621_03040: pyoverdine biosynthesis protein [K22874; EC 1.14.20.9, 1.14.20.10]
* M621_03035: paerucumarin biosynthesis protein PvcA [K22952; EC 4.1.99.24]
* M621_01965: lipid carrier protein [K24843]

## Modules complete in this genome
* Valine/isoleucine biosynthesis, pyruvate => valine / 2-oxobutanoate => isoleucine (M00019)
* Cysteine biosynthesis, serine => cysteine (M00021)
* Shikimate pathway, phosphoenolpyruvate + erythrose-4P => chorismate (M00022)
* Tryptophan biosynthesis, chorismate => tryptophan (M00023)
* Phenylalanine biosynthesis, chorismate => phenylpyruvate => phenylalanine (M00024)
* Riboflavin biosynthesis, plants and bacteria, GTP => riboflavin/FMN/FAD (M00125)
* C10-C20 isoprenoid biosynthesis, bacteria (M00364)
* Histidine biosynthesis, PRPP => histidine (M00026)
* Glyoxylate cycle (M00012)
* Menaquinone biosynthesis, chorismate (+ polyprenyl-PP) => menaquinol (M00116)
* Ubiquinone biosynthesis, prokaryotes, chorismate (+ polyprenyl-PP) => ubiquinol (M00117)
* Pantothenate biosynthesis, valine/L-aspartate => pantothenate (M00119)
* Threonine biosynthesis, aspartate => homoserine => threonine (M00018)
* Heme biosynthesis, plants and bacteria, glutamate => heme (M00121)
* C5 isoprenoid biosynthesis, non-mevalonate pathway (M00096)
* Leucine biosynthesis, 2-oxoisovalerate => 2-oxoisocaproate (M00432)
* Siroheme biosynthesis, glutamyl-tRNA => siroheme (M00846)
* Pyrrolnitrin biosynthesis, tryptophan => pyrrolnitrin (M00790)
* dTDP-L-Rha biosynthesis, Glc-1P => dTDP-L-Rha (M00793)
* Aerobactin biosynthesis, lysine => aerobactin (M00918)
* Ubiquinone biosynthesis, O2-independent, prokaryotes, chorismate (+ polyprenyl-PP) => ubiquinol (M00989)
